Path2Models BMID000000142583: C5-Branched dibasic acid metabolism
Organism: Ruminococcus sp. SR1/5
4 reactions and 6 genes.
The model assigns no subsystems; reactions are grouped by the KEGG pathway of their KEGG reaction, so a group may be only a fragment of its pathway. Arrows are two-way because the pipeline did not curate directions.

reaction | equation | compartment | EC | gene rule | PMID
MNXR15483_i: R03898 | H2O + citraconate(2-) <=> D-erythro-3-methylmalate(2-) | intracellular | 4.2.1.35 | CK1_05010 | -
MNXR14719_i: (2R,3S)-3-methylmalate:NAD+ oxidoreductase | NADH(2-) + CO(2) + 2-oxobutanoate <=> D-erythro-3-methylmalate(2-) + NAD(+) | intracellular | 1.1.1.85, 1.1.1.n5 | CK1_35930 | -
MNXR7636_i: (R)-2-Methylmalate hydro-lyase | H2O + citraconate(2-) <=> D-citramalate(2-) | intracellular | 4.2.1.35 | CK1_05010 | -
MNXR392_i: pyruvate:pyruvate acetaldehydetransferase (decarboxylating) | H(+) + 2 pyruvate <=> CO(2) + 2-acetyllactate | intracellular | 2.2.1.6, 4.1.3.18 | CK1_13040 or CK1_22030 or CK1_30980 or CK1_35910 | -